Sphingolipid metabolism - Curtobacterium sp. 458
KEGG pathway curb00600
Organism: Curtobacterium sp. 458 (Prokaryotes > Bacteria > Actinomycetota > Curtobacterium)
Derived from the reference map by orthology, which does not show that the pathway is active here.
Only part of this genome's gene assignments is listed here.
Class: Metabolism > Lipid metabolism

[Reactions]
- Digalactosylceramide => Galactosylceramide. Digalactosylceramide + H2O <=> Galactosylceramide + D-Galactose (R04019, EC 3.2.1.22). Catalysed by alpha-galactosidase: melA (QPJ90_16640).
- alpha-D-Galactosyl-(1->4)-beta-D-galactosyl-(1->4)-beta-D-glucosyl-(1<->1)-ceramide => Lactosylceramide. alpha-D-Galactosyl-(1->4)-beta-D-galactosyl-(1->4)-beta-D-glucosyl-(1<->1)-ceramide + H2O <=> D-Galactose + Lactosylceramide (R03618, EC 3.2.1.22). Catalysed by alpha-galactosidase: melA.
